One subsystem of 2872_or_mb1_mdr_rdr_dp_mb2_lib_bz_fix (JorgeAEP/JorgeEspejel_MasterThesis), a genome-scale metabolic model of an organism or community that the file does not name: 4 reactions and 1 gene.
The model file names no subsystems; reactions are grouped by the subsystem or pathway that their identifiers have in BiGG, VMH, KEGG or MetaCyc, so a group may be only a fragment of its pathway.

1. UDP-N-acetylmuramoyl-L-alanyl-D-glutamyl-L-lysine synthetase (gamma-glutamate), EC 6.3.2.7
   L-Lysine + ATP + UDP-N-acetylmuramoyl-L-alanyl-D-glutamate → ADP + Phosphate + UDP-N-acetylmuramoyl-L-alanyl-gamma-D-glutamyl-L-lysine + H+  (cytosol)

2. UDP-N-acetylmuramoyl-L-alanyl-D-glutamyl-L-lysyl-D-alanyl-D-alanine synthetase (gamma-glutamate), EC 6.3.2.10
   D-Alanyl-D-alanine + ATP + UDP-N-acetylmuramoyl-L-alanyl-gamma-D-glutamyl-L-lysine → ADP + Phosphate + H+ + UDP-N-acetylmuramoyl-L-alanyl-gamma-D-glutamyl-L-lysyl-D-alanyl-D-alanine  (cytosol)

3. Phospho-N-acetylmuramoyl-pentapeptide-transferase (gamma-glutamate), EC 2.7.8.13
   Undecaprenyl phosphate + UDP-N-acetylmuramoyl-L-alanyl-gamma-D-glutamyl-L-lysyl-D-alanyl-D-alanine → UMP + Undecaprenyl-diphospho-N-acetylmuramoyl-L-alanyl-gamma-D-glutamyl-L-lysyl-D-alanyl-D-alanine  (cytosol)

4. UDP-N-acetylglucosamine-N-acetylmuramyl-(pentapeptide)pyrophosphoryl-undecaprenol N-acetylglucosamine transferase, EC 2.4.1.227
   Undecaprenyl-diphospho-N-acetylmuramoyl-L-alanyl-gamma-D-glutamyl-L-lysyl-D-alanyl-D-alanine + UDP-N-acetyl-D-glucosamine → H+ + Undecaprenyl-diphospho-N-acetylmuramoyl-(N-acetylglucosamine)-L-alanyl-gamma-D-glutamyl-L-lysyl-D-alanyl-D-alanine + UDP  (cytosol)
   Genes: JOKHFD_00057

Subsystem: Peptidoglycan Metabolism